Cardiolipin Biosynthesis CL(18:2(9Z,12Z)/18:0/18:0/22:6(4Z,7Z,10Z,13Z,16Z,19Z)) (PW300657)

Organism: Mus musculus
Category: Metabolic
Propagated by homology from PW218949

Description:
Cardiolipin (CL) is an important component of the inner mitochondrial membrane where it constitutes about 20% of the total lipid composition. It is essential for the optimal function of numerous enzymes that are involved in mitochondrial energy metabolism (Wikipedia). Cardiolipin biosynthesis occurs mainly in the mitochondria, but there also exists an alternative synthesis route for CDP-diacylglycerol that takes place in the endoplasmic reticulum. This second route may supplement this pathway. All membrane-localized enzymes are coloured dark green in the image. First, dihydroxyacetone phosphate (or glycerone phosphate) from glycolysis is used by the cytosolic enzyme glycerol-3-phosphate dehydrogenase [NAD(+)] to synthesize sn-glycerol 3-phosphate. Second, the mitochondrial outer membrane enzyme glycerol-3-phosphate acyltransferase esterifies an acyl-group to the sn-1 position of sn-glycerol 3-phosphate to form 1-acyl-sn-glycerol 3-phosphate (lysophosphatidic acid or LPA). Third, the enzyme 1-acyl-sn-glycerol-3-phosphate acyltransferase converts LPA into phosphatidic acid (PA or 1,2-diacyl-sn-glycerol 3-phosphate) by esterifying an acyl-group to the sn-2 position of the glycerol backbone. PA is then transferred to the inner mitochondrial membrane to continue cardiolipin synthesis. Fourth, magnesium-dependent phosphatidate cytidylyltransferase catalyzes the conversion of PA into CDP-diacylglycerol. Fifth, CDP-diacylglycerol--glycerol-3-phosphate 3-phosphatidyltransferase synthesizes phosphatidylglycerophosphate (PGP). Sixth, phosphatidylglycerophosphatase and protein-tyrosine phosphatase dephosphorylates PGP to form phosphatidylglycerol (PG). Last, cardiolipin synthase catalyzes the synthesis of cardiolipin by transferring a phosphatidyl group from a second CDP-diacylglycerol to PG. It requires a divalent metal cation cofactor.

Reactions among these elements:
1. Dihydroxyacetone phosphate + NADH => Glycerol 3-phosphate + NAD; enzyme: Glycerol-3-phosphate dehydrogenase [NAD(+)], cytoplasmic (Gpd1)
2. Linoleoyl-CoA + Glycerol 3-phosphate => Coenzyme A + LysoPA(18:2(9Z,12Z)/0:0); enzyme: Glycerol-3-phosphate acyltransferase (Gpam), glycerol-3-phosphate acyltransferase
3. LysoPA(18:2(9Z,12Z)/0:0) + Stearoyl-CoA => PA(18:2(9Z,12Z)/18:0) + Coenzyme A; enzyme: 1-Acyl-sn-glycerol-3-phosphate acyltransferase epsilon (Agpat5)
4. Cytidine triphosphate + PA(18:2(9Z,12Z)/18:0) => Pyrophosphate + CDP-DG(18:2(9Z,12Z)/18:0); enzyme: Phosphatidate cytidylyltransferase 2 (Cds2)
5. CDP-DG(18:2(9Z,12Z)/18:0) + Glycerol 3-phosphate => PGP(18:2(9Z,12Z)/18:0) + Cytidine monophosphate; enzyme: CDP-diacylglycerol--glycerol-3-phosphate 3-phosphatidyltransferase, mitochondrial (Pgs1)

Proteins:
Glycerol-3-phosphate dehydrogenase [NAD(+)], cytoplasmic (Gpd1, P13707); Glycerol-3-phosphate dehydrogenase [NAD(+)], cytoplasmic (Gpd1, Q5DTS5); 1-Acyl-sn-glycerol-3-phosphate acyltransferase epsilon (Agpat5, Q9D1E8); 1-acyl-sn-glycerol-3-phosphate acyltransferase epsilon (Agpat5, Q8CGN6); Phosphatidate cytidylyltransferase 2 (Cds2, Q99L43); Phosphatidate cytidylyltransferase 2 (Cds2, Q6NSU1); CDP-diacylglycerol--glycerol-3-phosphate 3-phosphatidyltransferase, mitochondrial (Pgs1, Q8BHF7); CDP-diacylglycerol--glycerol-3-phosphate 3-phosphatidyltransferase, mitochondrial (Pgs1, Q8R4R7); Phosphatidylglycerophosphatase and protein-tyrosine phosphatase 1 (Ptpmt1, Q66GT5); Phosphatidylglycerophosphatase and protein-tyrosine phosphatase 1 (Ptpmt1, Q9D622); Glycerol-3-phosphate acyltransferase; Cardiolipin synthase

Genes in the diagram:
Gpam, Crls1

Metabolites:
CDP-DG(18:0/22:6(4Z,7Z,10Z,13Z,16Z,19Z)); CDP-DG(18:2(9Z,12Z)/18:0); Coenzyme A; Cytidine monophosphate; Cytidine triphosphate; Dihydroxyacetone phosphate; Glycerol 3-phosphate; Hydrogen Ion; Linoleoyl-CoA; LysoPA(18:2(9Z,12Z)/0:0); NAD; NADH; PA(18:2(9Z,12Z)/18:0); PG(16:0/16:0); PGP(18:2(9Z,12Z)/18:0); Phosphate; Pyrophosphate; Stearoyl-CoA; Water